Lactobacillus fabifermentans T30PCM01 (Tjmoutinho/Lactobacillus): Propanoate metabolism
Organism: Lactiplantibacillus fabifermentans T30PCM01
7 reactions and 12 genes.
The model file names no subsystems; reactions are grouped by the subsystem or pathway that their identifiers have in BiGG, VMH, KEGG or MetaCyc, so a group may be only a fragment of its pathway.

1. (S)-2-Methyl-3-oxopropanoyl-CoA:pyruvate carboxyltransferase (rxn00678_c), EC 2.1.3.1
   Pyruvate + D-methylmalonyl-CoA <=> Oxaloacetate + Propionyl-CoA  (cytosol)
   Genes: 1400520_._3_._peg_._2266 or 1400520_._3_._peg_._2332

2. Malonyl-CoA:pyruvate carboxytransferase (rxn00258_c), EC 2.1.3.1
   Pyruvate + Malonyl-CoA <=> Acetyl-CoA + Oxaloacetate  (cytosol)
   Genes: 1400520_._3_._peg_._2266 or 1400520_._3_._peg_._2332

3. propanoyl-CoA:formate C-propanoyltransferase (rxn04794_c), EC 2.3.1.-, 2.3.1.54
   CoA + 2-Oxobutyrate <=> Formate + Propionyl-CoA  (cytosol)
   Genes: 1400520_._3_._peg_._2799

4. propanoyl-CoA:phosphate propanoyltransferase (rxn00670_c), EC 2.3.1.-, 2.3.1.222, 2.3.1.8
   Phosphate + Propionyl-CoA <=> CoA + Propionyl phosphate  (cytosol)
   Genes: 1400520_._3_._peg_._682

5. ATP:propanoate phosphotransferase (rxn00985_c), EC 2.7.2.1, 2.7.2.15
   ATP + Propionate <=> ADP + Propionyl phosphate  (cytosol)
   Genes: 1400520_._3_._peg_._193 or 1400520_._3_._peg_._1969 or 1400520_._3_._peg_._313

6. 3-oxopropanoate:NADP+ oxidoreductase (CoA-malonylating) (rxn00532_c), EC 1.2.1.-, 1.2.1.18, 1.2.1.75
   NADP + CoA + 3-Oxopropanoate <=> NADPH + H+ + Malonyl-CoA  (cytosol)
   Genes: 1400520_._3_._peg_._2230

7. 2-Hydroxybutyrate:NAD+ oxidoreductase (rxn00741_c), EC 1.1.1.27
   NAD + 2-Hydroxybutyrate <=> NADH + H+ + 2-Oxobutyrate  (cytosol)
   Genes: 1400520_._3_._peg_._1077 or 1400520_._3_._peg_._2070 or 1400520_._3_._peg_._362 or 1400520_._3_._peg_._487

Genes: 1400520_._3_._peg_._2266, 1400520_._3_._peg_._2332, 1400520_._3_._peg_._2799, 1400520_._3_._peg_._2230, 1400520_._3_._peg_._682, 1400520_._3_._peg_._193, 1400520_._3_._peg_._1969, 1400520_._3_._peg_._313, 1400520_._3_._peg_._1077, 1400520_._3_._peg_._2070, 1400520_._3_._peg_._362, 1400520_._3_._peg_._487